Nitrogen metabolism in an organism or community that the file does not name
Subsystem of SRR9205709.asm1 (Gibbons-Lab/2021_microbiome_course_data), a genome-scale metabolic model of an organism or community that the file does not name. It holds 14 reactions and 11 genes.
The model file names no subsystems; reactions are grouped by the subsystem or pathway that their identifiers have in BiGG, VMH, KEGG or MetaCyc, so a group may be only a fragment of its pathway.

reaction | equation | compartment | EC | gene rule | PMID
Agmatine deaminase | Agmatine + H2O => N-Carbamoylputrescine + Ammonium | cytosol | 3.5.3.12 | k141_103_25 | -
N-carbamoylputrescine amidohydrolase | N-Carbamoylputrescine + 2 H2O + H+ => Bicarbonate + Ammonium + Putrescine | cytosol | - | k141_103_26 | -
Allantoinase | Allantoin + H2O => Allantoate + H+ | cytosol | 3.5.2.5 | k141_114_31 or k141_14_86 | -
Glycine cleavage system, cytosol | CO2 + 5,10-Methylenetetrahydrofolate + NADH + Ammonium => Glycine + NAD+ + 5,6,7,8-Tetrahydrofolate | cytosol | 1.4.4.2, 1.8.1.4, 2.1.2.10 | k141_46_99 | -
NADH:flavorubredoxin oxidoreductase | H+ + NADH + 2 Nitric oxide => H2O + Nitrous oxide + NAD+ | cytosol | 1.7.1.14 | k141_57_33 | -
Nitrous oxide reductase (nadh) | H+ + Nitrous oxide + NADH => H2O + Nitrogen + NAD+ | cytosol | 1.7.99.6 | k141_38_87 | -
Nitrite Reductase (NADPH) | 5 H+ + 3 NADPH + Nitrite => 2 H2O + 3 NADP+ + Ammonium | cytosol | 1.7.1.4 | k141_4_28 | -
Nitrite Reductase (Ubiquinole-8, periplasm) | 2 H+ [periplasm] + Nitrite [periplasm] + 3 Ubiquinol-8 [cytosol] => 2 H2O [periplasm] + Ammonium [periplasm] + 3 Ubiquinone-8 [cytosol] | several | - | k141_36_65 | -
Nitrite Reductase (Menaquinole-8, periplasm) | 2 H+ [periplasm] + 3 Menaquinol 8 [cytosol] + Nitrite [periplasm] => 2 H2O [periplasm] + 3 Menaquinone 8 [cytosol] + Ammonium [periplasm] | several | - | k141_36_65 | -
Nitrite reductase (NADH) | 4 H+ + 3 NADH + Nitrite => H2O + 3 NAD+ + Ammonium hydroxide | cytosol | - | k141_4_28 | -
Nitrite reductase (NADPH) | 4 H+ + 3 NADPH + Nitrite => H2O + 3 NADP+ + Ammonium hydroxide | cytosol | 1.7.1.4 | k141_4_28 | -
Ureidoglycolate hydrolase | H2O + 2 H+ + (-)-Ureidoglycolate => CO2 + Glyoxylate + 2 Ammonium | cytosol | 3.5.1.116, 3.5.3.19 | - | -
Glutamate dehydrogenase (NAD) | L-Glutamate + H2O + NAD+ <=> 2-Oxoglutarate + 2 H+ + NADH + Ammonia | cytosol | 1.4.1.2, 1.4.1.3, 1.4.1.4 | k141_32_55 | -
L-glutamate ferredoxin oxidoreductase | 2-Oxoglutarate + 2 Reduced ferredoxin + L-Glutamine + 2 H+ => 2 Oxidized ferredoxin + 2 L-Glutamate | cytosol | 1.4.7.1 | k141_68_110 | -